One subsystem of BV (cumbof/muODE), a genome-scale metabolic model of an organism or community that the file does not name: 11 reactions and 6 genes.

- NAD + D-erythro-3-Methylmalate → CO2 + NADH + 2-Oxobutyrate in the cytosol. (2R,3S)-3-methylmalate:NAD+ oxidoreductase (EC 1.1.1.85), encoded by CP000139_1_2029.
- 2-Oxoglutarate + L-Leucine ⇌ L-Glutamate + 4MOP in the cytosol. L-Leucine:2-oxoglutarate aminotransferase (EC 2.6.1.42), encoded by CP000139_1_274.
- 2-Oxoglutarate + L-Valine ⇌ L-Glutamate + 3-Methyl-2-oxobutanoate in the cytosol. L-Valine:2-oxoglutarate aminotransferase (EC 2.6.1.42), encoded by CP000139_1_274.
- 2-Oxoglutarate + L-Isoleucine ⇌ L-Glutamate + 3MOP in the cytosol. L-Isoleucine:2-oxoglutarate aminotransferase (EC 2.6.1.42), encoded by CP000139_1_274.
- H2O + Acetyl-CoA + 3-Methyl-2-oxobutanoate → H+ + CoA + 2-Isopropylmalate in the cytosol. acetyl-CoA:3-methyl-2-oxobutanoate C-acetyltransferase (thioester-hydrolysing, carboxymethyl-forming) (EC 2.3.3.13), encoded by CP000139_1_2025 or CP000139_1_2028.
- 2-Isopropylmalate ⇌ H2O + 2-Isopropylmaleate in the cytosol. 2-Isopropylmalate hydro-lyase (EC 4.2.1.33), encoded by CP000139_1_2026 and CP000139_1_2027.
- 3-Isopropylmalate ⇌ H2O + 2-Isopropylmaleate in the cytosol. 3-Isopropylmalate hydro-lyase (EC 4.2.1.33), encoded by CP000139_1_2026 and CP000139_1_2027.
- 2-Isopropylmalate ⇌ 3-Isopropylmalate in the cytosol. 3-isopropylmalate dehydratase (EC 4.2.1.33), encoded by CP000139_1_2026 and CP000139_1_2027.
- NAD + 3-Isopropylmalate ⇌ H+ + NADH + 2-isopropyl-3-oxosuccinate in the cytosol. 3-Isopropylmalate:NAD+ oxidoreductase (EC 1.1.1.85), encoded by CP000139_1_2029.
- H+ + 2-isopropyl-3-oxosuccinate → CO2 + 4MOP in the cytosol. 2-Oxo-4-methyl-3-carboxypentanoate decarboxylation (EC 1.1.1.85), no gene assigned.
- NAD + 3-Isopropylmalate → CO2 + NADH + 4MOP in the cytosol. 3-isopropylmalate dehydrogenase (EC 1.1.1.85), encoded by CP000139_1_2029.

Subsystem: L-leucine biosynthesis